De Novo Triacylglycerol Biosynthesis TG(21:0/21:0/i-17:0) (SMP0109566, PW110609)

Organism: Bos taurus
Category: Metabolic

Description:
A triglyceride (TG, triacylglycerol, TAG, or triacylglyceride) is an ester derived from glycerol and three fatty acids. Triglycerides are the main constituents of body fat in humans and other animals, as well as vegetable fat. They are also present in the blood to enable the bidirectional transference of adipose fat and blood glucose from the liver, and are a major component of human skin oils (Wikipedia). De novo biosynthesis of triglycerides is also known as the phosphatidic acid pathway, and it is mainly associated with the liver and adipose tissue. All membrane-localized enzymes are coloured dark green in the image. First, dihydroxyacetone phosphate (or glycerone phosphate) from glycolysis is used by the cytosolic enzyme glycerol-3-phosphate dehydrogenase [NAD(+)] to synthesize sn-glycerol 3-phosphate. Second, the mitochondrial outer membrane enzyme glycerol-3-phosphate acyltransferase esterifies an acyl-group to the sn-1 position of sn-glycerol 3-phosphate to form 1-acyl-sn-glycerol 3-phosphate (lysophosphatidic acid or LPA). The next three steps are localized to the endoplasmic reticulum membrane. The enzyme 1-acyl-sn-glycerol-3-phosphate acyltransferase converts LPA into phosphatidic acid (1,2-diacyl-sn-glycerol 3-phosphate) by esterifying an acyl-group to the sn-2 position of the glycerol backbone. Next, magnesium-dependent phosphatidate phosphatase catalyzes the conversion of phosphatidic acid into diacylglycerol. Last, the enzyme diacylglycerol O-acyltransferase synthesizes triacylglycerol from diacylglycerol and a fatty acyl-CoA.

Steps:
1. NADH + Dihydroxyacetone phosphate + Hydrogen Ion => NAD + Glycerol 3-phosphate; catalyst: Glycerol-3-phosphate dehydrogenase [NAD(+)], cytoplasmic (GPD1)
2. Heneicosanoyl-CoA + Glycerol 3-phosphate => Coenzyme A + LPA(21:0/0:0); catalyst: Dihydroxyacetone phosphate acyltransferase (GNPAT)
3. Transport: LPA(21:0/0:0) [Mitochondrial Outer Membrane] => LPA(21:0/0:0) [Endoplasmic Reticulum Membrane]
4. Heneicosanoyl-CoA + LPA(21:0/0:0) => Coenzyme A + PA(21:0/21:0); catalyst: 1-acyl-sn-glycerol-3-phosphate acyltransferase alpha (AGPAT1)
5. Water + PA(21:0/21:0) => Phosphate + DG(21:0/21:0/0:0); catalyst: Lipin 1 (LPIN1)
6. Isoheptadecanoyl-CoA + DG(21:0/21:0/0:0) => Coenzyme A + TG(21:0/21:0/i-17:0); catalyst: Diacylglycerol O-acyltransferase 1 (DGAT1)

Linked pathways:
Glycolysis via Dihydroxyacetone phosphate

Proteins:
Glycerol-3-phosphate dehydrogenase [NAD(+)], cytoplasmic (GPD1, Q5EA88); Dihydroxyacetone phosphate acyltransferase (GNPAT, A4IF87); Lipin 1 (LPIN1, E1BPE8); Diacylglycerol O-acyltransferase 1 (DGAT1, Q8MK44); 1-acyl-sn-glycerol-3-phosphate acyltransferase alpha (AGPAT1, Q95JH2)

Metabolites:
Coenzyme A; DG(21:0/21:0/0:0); Dihydroxyacetone phosphate; Glycerol 3-phosphate; Heneicosanoyl-CoA; Hydrogen Ion; Isoheptadecanoyl-CoA; LPA(21:0/0:0); NAD; NADH; PA(21:0/21:0); Phosphate; TG(21:0/21:0/i-17:0); Water